One subsystem of LPL_RA5 (Devlin-Moyer/macaw), a genome-scale metabolic model of Lactiplantibacillus plantarum WCFS1: 19 reactions and 36 genes.

1. D-serine ammonia-lyase, EC 4.3.1.18
   D-Serine <=> Ammonia + Pyruvate  (system)
   Genes: lp_2776

2. L-serine ammonia-lyase, EC 4.3.1.17, 4.3.1.19
   L-Serine <=> Ammonia + Pyruvate  (system)
   Genes: lp_0506 or lp_0505

3. ATP:L-aspartate 4-phosphotransferase, EC 2.7.2.4
   ATP + L-Aspartate <=> ADP + 4-Phospho-L-aspartate  (system)
   Genes: lp_0979 or lp_2308

4. L-Aspartate-4-semialdehyde:NADP+ oxidoreductase (phosphorylating), EC 1.2.1.11
   NADP+ + Orthophosphate + L-Aspartate 4-semialdehyde <=> NADPH + H+ + 4-Phospho-L-aspartate  (system)
   Genes: lp_2570 or lp_1346

5. 5,10-Methylenetetrahydrofolate:glycine hydroxymethyltransferase, EC 2.1.2.1
   H2O + Glycine + 5,10-Methylenetetrahydrofolate <=> L-Serine + Tetrahydrofolate  (system)
   Genes: lp_2375

6. L-serine hydro-lyase [adding 1-C-(indol-3-yl)glycerol 3-phosphate; L-tryptophan and glyceraldehyde-3-phosphate-forming], EC 4.2.1.20
   L-Serine + Indoleglycerol phosphate <=> H2O + L-Tryptophan + D-Glyceraldehyde 3-phosphate  (system)
   Genes: lp_1658 or lp_1657

7. L-cystathionine cysteine-lyase (deaminating; 2-oxobutanoate-forming), EC 4.4.1.1
   H2O + L-Cystathionine <=> Ammonia + L-Cysteine + 2-Oxobutanoate  (system)
   Genes: lp_0255 or lp_2634

8. D-Glycerate:NAD+ 2-oxidoreductase, EC 1.1.1.26, 1.1.1.29, 1.1.1.81
   NAD+ + D-Glycerate <=> NADH + H+ + Hydroxypyruvate  (system)
   Genes: lp_0785 or lp_2790

9. D-Glycerate:NADP+ 2-oxidoreductase, EC 1.1.1.79, 1.1.1.81
   NADP+ + D-Glycerate <=> NADPH + H+ + Hydroxypyruvate  (system)
   Genes: lp_2790

10. 3-Phospho-D-glycerate:NAD+ 2-oxidoreductase, EC 1.1.1.95
   NAD+ + 3-Phospho-D-glycerate <=> NADH + H+ + 3-Phosphonooxypyruvate  (system)
   Genes: lp_0785 or lp_2790 or lp_0203

11. 3-Phosphoserine:2-oxoglutarate aminotransferase, EC 2.6.1.52
   2-Oxoglutarate + O-Phospho-L-serine <=> L-Glutamate + 3-Phosphonooxypyruvate  (system)
   Genes: lp_0204

12. ATP:L-homoserine O-phosphotransferase, EC 2.7.1.39
   ATP + L-Homoserine <=> ADP + O-Phospho-L-homoserine  (system)
   Genes: lp_0572

13. O-phospho-L-homoserine phosphate-lyase (adding water;L-threonine-forming), EC 4.2.3.1
   H2O + O-Phospho-L-homoserine <=> Orthophosphate + L-Threonine  (system)
   Genes: lp_2758

14. L-threonine:NAD+ oxidoreductase, EC 1.1.1.103
   NAD+ + L-Threonine => NADH + H+ + L-2-Amino-3-oxobutanoic acid  (system)
   Genes: lp_3545

15. L-Homoserine:NAD+ oxidoreductase, EC 1.1.1.3
   NAD+ + L-Homoserine <=> NADH + H+ + L-Aspartate 4-semialdehyde  (system)
   Genes: lp_0571 or lp_2535

16. L-homoserine:NADP+ oxidoreductase, EC 1.1.1.3
   NADP+ + L-Homoserine <=> NADPH + H+ + L-Aspartate 4-semialdehyde  (system)
   Genes: lp_0571 or lp_2535

17. dihydrolipoylprotein:NAD+ oxidoreductase, EC 1.8.1.4
   NAD+ + Dihydrolipoylprotein => NADH + H+ + Lipoylprotein  (system)
   Genes: lp_2151 or lp_1822 or lp_0369 or lp_3267 or lp_1253

18. ectoine aminohydrolase, EC 3.5.4.44
   H2O + Ectoine <=> N-alpha-Acetyl-L-2,4-diaminobutyrate  (system)
   Genes: lp_2258 or lp_1595

19. L-allo-threonine:NADP+ 3-oxidoreductase, EC 1.1.1.381
   NADP+ + L-Allothreonine => NADPH + H+ + L-2-Amino-3-oxobutanoic acid  (system)
   Genes: lp_3096 or lp_3026 or lp_3110 or lp_2851 or lp_2089 or lp_0364 or lp_1668 or lp_2568

Genes: lp_0506, lp_0505, lp_2776, lp_0979, lp_2308, lp_2375, lp_0255, lp_2634, lp_0785, lp_2790, lp_3545, lp_2758, lp_0203, lp_0572, lp_0571, lp_2535, lp_2570, lp_1346, lp_1658, lp_1657, lp_2151, lp_1822, lp_0369, lp_3267, lp_1253, lp_0204, lp_2258, lp_1595, lp_3096, lp_3026, lp_3110, lp_2851, lp_2089, lp_0364, lp_1668, lp_2568

Subsystem: Glycine, serine and threonine metabolism